Nitrogen cycle - Metapseudomonas lalkuanensis
KEGG pathway plal01310
Organism: Metapseudomonas lalkuanensis (Prokaryotes > Bacteria > other Gammaproteobacteria > Metapseudomonas)
Derived from the reference map by orthology, which does not show that the pathway is active here.
Class: Pathway map

This map is essentially the same as map00910 Nitrogen metabolism, but an emphasis here is how chemical compounds are transformed as a biogeochemical cycle and how different microorganisms are involved in specific transformation processes represented by KEGG module M numbers. They include: nitrogen fixation of converting atmospheric nitrogen to ammonia by diazotrophs, such as Rhizobium and Klebsiella, nitrification or oxidation of ammonia to nitrite and nitrate by denitrifying bacteria, such as Nitrosospira, denitrification or reduction of nitrate ultimately to molecular nitrogen by denitrifying bacteria, such as Pseudomonas, dissimilatory nitrate reduction from nitrate to ammonia by many bacteria including Enterobacteria, and annamox or anaerobic ammonium oxidation for conversion of nitrite and ammonium ion directly to molecular nitrogen by certain Planctomycetota. In the nitrogen cycle, eukaryotes are involved only in the energy-consuming assimilatory nitrate reduction. More details of organism groups responsible for each transformation step can be viewed from Taxonomy mapping.

Dissimilatory nitrate reduction, nitrate => ammonia (module M00530, complete in this genome):
1) Nitrate => Nitrite. Nitrite + Acceptor + H2O <=> Nitrate + Reduced acceptor (R00798, EC 1.7.99.-). Catalysed by nitrate reductase / nitrite oxidoreductase, alpha subunit: FXN65_17265; nitrate reductase / nitrite oxidoreductase, beta subunit: narH (FXN65_17260); nitrate reductase gamma subunit: narI (FXN65_17250); nitrate reductase (cytochrome): napA (FXN65_14580). Alternatively: Nitrate + Hydroquinone <=> Nitrite + Quinone + H2O (R09497, EC 1.7.5.1). Catalysed by nitrate reductase / nitrite oxidoreductase, alpha subunit: FXN65_17265; nitrate reductase / nitrite oxidoreductase, beta subunit: narH; nitrate reductase gamma subunit: narI. Alternatively: 2 Ferrocytochrome + Nitrate <=> 2 Ferricytochrome + Nitrite + H2O (R03071, EC 1.9.6.1). Catalysed by nitrate reductase (cytochrome): napA.
2) Nitrite => Ammonia. Ammonia + 3 NAD+ + 2 H2O <=> Nitrite + 3 NADH + 3 H+ (R00787, EC 1.7.1.15). Catalysed by nitrite reductase (NADH) large subunit: nirB (FXN65_07955), FXN65_18155; nitrite reductase (NADH) small subunit: nirD (FXN65_07960).

Further reactions:
Nitric oxide => Nitrous oxide. 2 Nitric oxide + 2 Ferrocytochrome c + 2 H+ <=> Nitrous oxide + 2 Ferricytochrome c + H2O (R00294, EC 1.7.2.5). Catalysed by nitric oxide reductase subunit B: FXN65_17340.

Modules complete in this genome:
Dissimilatory nitrate reduction, nitrate => ammonia (M00530)
